One subsystem of AGORA2 Bifidobacterium breve DPC 6330, a genome-scale metabolic model of Bifidobacterium breve DPC 6330, version 2.01: 63 reactions and 5 genes.

1. 10-methyl-3-oxo-undecanoyl-ACPNADP+ oxidoreductase, EC 1.1.1.100
   10-methyl-3-oxo-undecanoyl-ACP + H+ + NADPH <=> 10-methyl-3-hydroxy-undecanoyl-ACP + NADP+  (cytosol)
   Genes: ISE_RS0104470

2. 10-methyl-3-oxo-dodecanoyl-ACPNADP+ oxidoreductase, EC 1.1.1.100
   10-methyl-3-oxo-dodecanoyl-ACP + H+ + NADPH <=> 10-methyl-3-hydroxy-dodecanoyl-ACP + NADP+  (cytosol)
   Genes: ISE_RS0104470

3. 11-methyl-3-oxo-dodecanoyl-ACPNADP+ oxidoreductase, EC 1.1.1.100
   11-methyl-3-oxo-dodecanoyl-ACP + H+ + NADPH <=> 11-methyl-3-hydroxy-dodecanoyl-ACP + NADP+  (cytosol)
   Genes: ISE_RS0104470

4. 12-methyl-3-oxo-tridecanoyl-ACPNADP+ oxidoreductase, EC 1.1.1.100
   12-methyl-3-oxo-tridecanoyl-ACP + H+ + NADPH <=> 12-methyl-3-hydroxy-tridecanoyl-ACP + NADP+  (cytosol)
   Genes: ISE_RS0104470

5. 12-methyl-3-oxo-tetra-decanoyl-ACPNADP+ oxidoreductase, EC 1.1.1.100
   12-methyl-3-oxo-tetra-decanoyl-ACP + H+ + NADPH <=> 12-methyl-3-hydroxy-tetra-decanoyl-ACP + NADP+  (cytosol)
   Genes: ISE_RS0104470

6. 13-methyl-3-oxo-tetra-decanoyl-ACPNADP+ oxidoreductase, EC 1.1.1.100
   13-methyl-3-oxo-tetra-decanoyl-ACP + H+ + NADPH <=> 13-methyl-3-hydroxy-tetra-decanoyl-ACP + NADP+  (cytosol)
   Genes: ISE_RS0104470

7. 14-methyl-3-oxo-pentadecanoyl-ACPNADP+ oxidoreductase, EC 1.1.1.100
   14-methyl-3-oxo-pentadecanoyl-ACP + H+ + NADPH <=> 14-methyl-3-hydroxy-pentadecanoyl-ACP + NADP+  (cytosol)
   Genes: ISE_RS0104470

8. 14-methyl-3-oxo-hexa-decanoyl-ACPNADP+ oxidoreductase, EC 1.1.1.100
   14-methyl-3-oxo-hexa-decanoyl-ACP + H+ + NADPH <=> 14-methyl-3-hydroxy-hexa-decanoyl-ACP + NADP+  (cytosol)
   Genes: ISE_RS0104470

9. 15-methyl-3-oxo-hexa-decanoyl-ACPNADP+ oxidoreductase, EC 1.1.1.100
   15-methyl-3-oxo-hexa-decanoyl-ACP + H+ + NADPH <=> 15-methyl-3-hydroxy-hexa-decanoyl-ACP + NADP+  (cytosol)
   Genes: ISE_RS0104470

10. 4-methyl-3-oxo-pentanoyl-ACPNADP+ oxidoreductase, EC 1.1.1.100
   4-methyl-3-oxo-pentanoyl-ACP + H+ + NADPH <=> 4-methyl-3-hydroxy-pentanoyl-ACP + NADP+  (cytosol)
   Genes: ISE_RS0104470

11. 4-methyl-3-oxo-hexanoyl-ACPNADP+ oxidoreductase, EC 1.1.1.100
   4-methyl-3-oxo-hexanoyl-ACP + H+ + NADPH <=> 4-methyl-3-hydroxy-hexanoyl-ACP + NADP+  (cytosol)
   Genes: ISE_RS0104470

12. 5-methyl-3-oxo-hexanoyl-ACPNADP+ oxidoreductase, EC 1.1.1.100
   5-methyl-3-oxo-hexanoyl-ACP + H+ + NADPH <=> 5-methyl-3-hydroxy-hexanoyl-ACP + NADP+  (cytosol)
   Genes: ISE_RS0104470

13. 6-methyl-3-oxo-heptanoyl-ACPNADP+ oxidoreductase, EC 1.1.1.100
   6-methyl-3-oxo-heptanoyl-ACP + H+ + NADPH <=> 6-methyl-3-hydroxy-heptanoyl-ACP + NADP+  (cytosol)
   Genes: ISE_RS0104470

14. 6-methyl-3-oxo-octanoyl-ACPNADP+ oxidoreductase, EC 1.1.1.100
   6-methyl-3-oxo-octanoyl-ACP + H+ + NADPH <=> 6-methyl-3-hydroxy-octanoyl-ACP + NADP+  (cytosol)
   Genes: ISE_RS0104470

15. 7-methyl-3-oxo-octanoyl-ACPNADP+ oxidoreductase, EC 1.1.1.100
   7-methyl-3-oxo-octanoyl-ACP + H+ + NADPH <=> 7-methyl-3-hydroxy-octanoyl-ACP + NADP+  (cytosol)
   Genes: ISE_RS0104470

16. 8-methyl-3-oxo-decanoyl-ACPNADP+ oxidoreductase, EC 1.1.1.100
   8-methyl-3-oxo-decanoyl-ACP + H+ + NADPH <=> 8-methyl-3-hydroxy-decanoyl-ACP + NADP+  (cytosol)
   Genes: ISE_RS0104470

17. 8-methyl-3-oxo-nonanoyl-ACPNADP+ oxidoreductase, EC 1.1.1.100
   8-methyl-3-oxo-nonanoyl-ACP + H+ + NADPH <=> 8-methyl-3-hydroxy-nonanoyl-ACP + NADP+  (cytosol)
   Genes: ISE_RS0104470

18. 9-methyl-3-oxo-decanoyl-ACPNADP+ oxidoreductase, EC 1.1.1.100
   9-methyl-3-oxo-decanoyl-ACP + H+ + NADPH <=> 9-methyl-3-hydroxy-decanoyl-ACP + NADP+  (cytosol)
   Genes: ISE_RS0104470

19. Fatty-Acid- Coenzyme A Ligase (Tetradecanoate), EC 6.2.1.3
   ATP + CoA + tetradecanoate (n-C14:0) => AMP + Diphosphate + Tetradecanoyl-CoA (n-C14:0CoA)  (cytosol)
   Genes: ISE_RS0110170 or ISE_RS0103080 or ISE_RS0108690 or ISE_RS0105890

20. C160 Fatty Acid Activation, EC 6.2.1.3
   ATP + CoA + Hexadecanoate (n-C16:0) => AMP + Palmitoyl-CoA (n-C16:0CoA) + Diphosphate  (cytosol)
   Genes: ISE_RS0103080 or ISE_RS0110170 or ISE_RS0108690 or ISE_RS0105890

21. Fatty-Acid- Coenzyme A Ligase (Hexadecenoate)
   ATP + CoA + Hexadecenoate (n-C16:1) <=> AMP + Hexadecenoyl-CoA (n-C16:1CoA) + Diphosphate  (cytosol)
   Genes: ISE_RS0108690 or ISE_RS0105890 or ISE_RS0110170 or ISE_RS0103080

22. C180 Fatty Acid Activation, EC 6.2.1.3
   ATP + CoA + octadecanoate (n-C18:0) => AMP + Diphosphate + Stearoyl-CoA (n-C18:0CoA)  (cytosol)
   Genes: ISE_RS0108690 or ISE_RS0105890 or ISE_RS0103080 or ISE_RS0110170

23. C181 Fatty Acid Activation, EC 6.2.1.3
   ATP + CoA + octadecenoate (n-C18:1) => AMP + Octadecenoyl-CoA (n-C18:1CoA) + Diphosphate  (cytosol)
   Genes: ISE_RS0103080 or ISE_RS0110170 or ISE_RS0108690 or ISE_RS0105890

24. fatty-acid--CoA ligase (ANTEISO15), EC 6.2.1.3
   ATP + CoA + Fatty acid (Anteiso-C15:0) <=> fa4coa,Anteiso-C15:0 CoA Anteisopentadecanoyl-CoA + AMP + Diphosphate  (cytosol)
   Genes: ISE_RS0110170 or ISE_RS0103080 or ISE_RS0105890 or ISE_RS0108690

25. fatty-acid--CoA ligase (ISO14), EC 6.2.1.3
   ATP + CoA + Fatty acid (Iso-C14:0) <=> AMP + fa1coa,Iso-C14:0 CoA Isotetradecanoyl-CoA + Diphosphate  (cytosol)
   Genes: ISE_RS0108690 or ISE_RS0105890 or ISE_RS0103080 or ISE_RS0110170

26. fatty-acid--CoA ligase (ISO15), EC 6.2.1.3
   ATP + CoA + Fatty acid (Iso-C15:0) <=> AMP + fa3coa,Iso-C15:0 CoA Isopentadecanoyl-CoA + Diphosphate  (cytosol)
   Genes: ISE_RS0110170 or ISE_RS0103080 or ISE_RS0108690 or ISE_RS0105890

27. fatty-acid--CoA ligase (ISO16), EC 6.2.1.3
   ATP + CoA + Fatty acid (iso-C16:0) <=> AMP + fa6coa,Iso-C16:0 CoA Isohexadecanoyl-CoA + Diphosphate  (cytosol)
   Genes: ISE_RS0108690 or ISE_RS0105890 or ISE_RS0110170 or ISE_RS0103080

28. b-ketoacyl synthetase (Iso-C17:0), EC 2.3.1.41
   17 H+ + Isovaleryl-CoA + 6 Malonyl-CoA + 12 NADPH => 6 CO2 + 7 CoA + Fatty acid (Iso-C17:0) + 5 H2O + 12 NADP+  (cytosol)

29. fatty-acid--CoA ligase (ISO17), EC 6.2.1.3
   ATP + CoA + Fatty acid (Iso-C17:0) <=> AMP + fa11coa, Iso-C17:0 CoA Isoheptadecanoyl-CoA + Diphosphate  (cytosol)
   Genes: ISE_RS0108690 or ISE_RS0105890 or ISE_RS0103080 or ISE_RS0110170

30. b-ketoacyl synthetase (Anteiso-C17:0), EC 2.3.1.41
   2-methylbutanoyl-CoA(4-) + 17 H+ + 6 Malonyl-CoA + 12 NADPH => 6 CO2 + 7 CoA + Fatty acid (Anteiso-C17:0) + 5 H2O + 12 NADP+  (cytosol)

31. fatty-acid--CoA ligase (ANTEISO17), EC 6.2.1.3
   ATP + CoA + Fatty acid (Anteiso-C17:0) <=> fa12coa,Anteiso-C17:0 CoA Anteisoheptadecanoyl-CoA + AMP + Diphosphate  (cytosol)
   Genes: ISE_RS0105890 or ISE_RS0108690 or ISE_RS0110170 or ISE_RS0103080

32. beta-ketoacyl-ACP synthase, EC 2.3.1.41
   Acetyl-ACP + H+ + Malonyl-[acyl-carrier protein] => acyl carrier protein + Acetoacetyl-ACP + CO2  (cytosol)

33. 3-oxoacyl-[acyl-carrier-protein] reductase (n-C4:0), EC 1.1.1.100
   Acetoacetyl-ACP + H+ + NADPH <=> (3R)-3-Hydroxyacyl-[acyl-carrier protein] + NADP+  (cytosol)
   Genes: ISE_RS0104470

34. 3-hydroxyacyl-[acyl-carrier-protein] dehydratase (n-C4:0), EC 4.2.1.59
   (3R)-3-Hydroxyacyl-[acyl-carrier protein] => But-2-enoyl-[acyl-carrier protein] + H2O  (cytosol)

35. enoyl-[acyl-carrier-protein] reductase (NADH) (n-C4:0), EC 1.3.1.9
   But-2-enoyl-[acyl-carrier protein] + H+ + NADH => Butyryl-ACP (n-C4:0ACP) + NAD+  (cytosol)

36. 3-oxoacyl-[acyl-carrier-protein] synthase (n-C6:0), EC 2.3.1.41
   Butyryl-ACP (n-C4:0ACP) + H+ + Malonyl-[acyl-carrier protein] => 3-Oxohexanoyl-[acyl-carrier protein] + acyl carrier protein + CO2  (cytosol)

37. 3-oxoacyl-[acyl-carrier-protein] reductase (n-C6:0), EC 1.1.1.100
   3-Oxohexanoyl-[acyl-carrier protein] + H+ + NADPH <=> (R)-3-Hydroxyhexanoyl-[acyl-carrier protein] + NADP+  (cytosol)
   Genes: ISE_RS0104470

38. 3-hydroxyacyl-[acyl-carrier-protein] dehydratase (n-C6:0), EC 4.2.1.59
   (R)-3-Hydroxyhexanoyl-[acyl-carrier protein] => H2O + trans-Hex-2-enoyl-[acyl-carrier protein]  (cytosol)

39. enoyl-[acyl-carrier-protein] reductase (NADH) (n-C6:0), EC 1.3.1.9
   H+ + NADH + trans-Hex-2-enoyl-[acyl-carrier protein] => Hexanoyl-ACP (n-C6:0ACP) + NAD+  (cytosol)

40. 3-oxoacyl-[acyl-carrier-protein] synthase (n-C8:0), EC 2.3.1.41
   H+ + Hexanoyl-ACP (n-C6:0ACP) + Malonyl-[acyl-carrier protein] => 3-Oxooctanoyl-[acyl-carrier protein] + acyl carrier protein + CO2  (cytosol)

41. 3-oxoacyl-[acyl-carrier-protein] reductase (n-C8:0), EC 1.1.1.100
   3-Oxooctanoyl-[acyl-carrier protein] + H+ + NADPH <=> (R)-3-Hydroxyoctanoyl-[acyl-carrier protein] + NADP+  (cytosol)
   Genes: ISE_RS0104470

42. 3-hydroxyacyl-[acyl-carrier-protein] dehydratase (n-C8:0), EC 4.2.1.59
   (R)-3-Hydroxyoctanoyl-[acyl-carrier protein] => H2O + trans-Oct-2-enoyl-[acyl-carrier protein]  (cytosol)

43. enoyl-[acyl-carrier-protein] reductase (NADH) (n-C8:0), EC 1.3.1.9
   H+ + NADH + trans-Oct-2-enoyl-[acyl-carrier protein] => NAD+ + Octanoyl-ACP (n-C8:0ACP)  (cytosol)

44. 3-oxoacyl-[acyl-carrier-protein] synthase (n-C10:0), EC 2.3.1.41
   H+ + Malonyl-[acyl-carrier protein] + Octanoyl-ACP (n-C8:0ACP) => 3-Oxodecanoyl-[acyl-carrier protein] + acyl carrier protein + CO2  (cytosol)

45. 3-oxoacyl-[acyl-carrier-protein] reductase (n-C10:0), EC 1.1.1.100
   3-Oxodecanoyl-[acyl-carrier protein] + H+ + NADPH <=> (R)-3-Hydroxydecanoyl-[acyl-carrier protein] + NADP+  (cytosol)
   Genes: ISE_RS0104470

46. 3-hydroxyacyl-[acyl-carrier-protein] dehydratase (n-C10:0), EC 4.2.1.59
   (R)-3-Hydroxydecanoyl-[acyl-carrier protein] => H2O + trans-Dec-2-enoyl-[acyl-carrier protein]  (cytosol)

47. enoyl-[acyl-carrier-protein] reductase (NADH) (n-C10:0), EC 1.3.1.9
   H+ + NADH + trans-Dec-2-enoyl-[acyl-carrier protein] => Decanoyl-ACP (n-C10:0ACP) + NAD+  (cytosol)

48. 3-oxoacyl-[acyl-carrier-protein] synthase (n-C12:0), EC 2.3.1.41
   Decanoyl-ACP (n-C10:0ACP) + H+ + Malonyl-[acyl-carrier protein] => 3-Oxododecanoyl-[acyl-carrier protein] + acyl carrier protein + CO2  (cytosol)

49. 3-oxoacyl-[acyl-carrier-protein] reductase (n-C12:0), EC 1.1.1.100
   3-Oxododecanoyl-[acyl-carrier protein] + H+ + NADPH <=> (R)-3-Hydroxydodecanoyl-[acyl-carrier protein] + NADP+  (cytosol)
   Genes: ISE_RS0104470

50. 3-hydroxyacyl-[acyl-carrier-protein] dehydratase (n-C12:0), EC 4.2.1.59
   (R)-3-Hydroxydodecanoyl-[acyl-carrier protein] => H2O + trans-Dodec-2-enoyl-[acyl-carrier protein]  (cytosol)

51. enoyl-[acyl-carrier-protein] reductase (NADH) (n-C12:0), EC 1.3.1.9
   H+ + NADH + trans-Dodec-2-enoyl-[acyl-carrier protein] => Dodecanoyl-ACP (n-C12:0ACP) + NAD+  (cytosol)

52. 3-oxoacyl-[acyl-carrier-protein] synthase (n-C14:0), EC 2.3.1.41
   Dodecanoyl-ACP (n-C12:0ACP) + H+ + Malonyl-[acyl-carrier protein] => 3-Oxotetradecanoyl-[acyl-carrier protein] + acyl carrier protein + CO2  (cytosol)

53. 3-oxoacyl-[acyl-carrier-protein] reductase (n-C14:0), EC 1.1.1.100
   3-Oxotetradecanoyl-[acyl-carrier protein] + H+ + NADPH <=> (R)-3-Hydroxytetradecanoyl-[acyl-carrier protein] + NADP+  (cytosol)
   Genes: ISE_RS0104470

54. 3-hydroxyacyl-[acyl-carrier-protein] dehydratase (n-C14:0), EC 4.2.1.59
   (R)-3-Hydroxytetradecanoyl-[acyl-carrier protein] => H2O + trans-Tetradec-2-enoyl-[acyl-carrier protein]  (cytosol)

55. enoyl-[acyl-carrier-protein] reductase (NADH) (n-C14:0), EC 1.3.1.9
   H+ + NADH + trans-Tetradec-2-enoyl-[acyl-carrier protein] => Myristoyl-ACP (n-C14:0ACP) + NAD+  (cytosol)

56. 3-oxoacyl-[acyl-carrier-protein] synthase (n-C16:0), EC 2.3.1.41
   H+ + Malonyl-[acyl-carrier protein] + Myristoyl-ACP (n-C14:0ACP) => 3-Oxohexadecanoyl-[acyl-carrier protein] + acyl carrier protein + CO2  (cytosol)

57. 3-oxoacyl-[acyl-carrier-protein] reductase (n-C16:0), EC 1.1.1.100
   3-Oxohexadecanoyl-[acyl-carrier protein] + H+ + NADPH <=> R-3-hydroxypalmitoyl-[acyl-carrier protein] + NADP+  (cytosol)
   Genes: ISE_RS0104470

58. 3-hydroxyacyl-[acyl-carrier-protein] dehydratase (n-C16:0), EC 4.2.1.59
   R-3-hydroxypalmitoyl-[acyl-carrier protein] => H2O + trans-Hexadec-2-enoyl-[acyl-carrier protein]  (cytosol)

59. enoyl-[acyl-carrier-protein] reductase (NADH) (n-C16:0), EC 1.3.1.9
   H+ + NADH + trans-Hexadec-2-enoyl-[acyl-carrier protein] => NAD+ + Palmitoyl-ACP (n-C16:0ACP)  (cytosol)

60. 3-oxoacyl-[acyl-carrier-protein] synthase (n-C18:0), EC 2.3.1.41
   H+ + Malonyl-[acyl-carrier protein] + Palmitoyl-ACP (n-C16:0ACP) => 3-Oxooctadecanoyl-[acyl-carrier protein] + acyl carrier protein + CO2  (cytosol)

61. 3-oxoacyl-[acyl-carrier-protein] reductase (n-C18:0), EC 1.1.1.100
   3-Oxooctadecanoyl-[acyl-carrier protein] + H+ + NADPH <=> (R)-3-Hydroxyoctadecanoyl-[acyl-carrier protein] + NADP+  (cytosol)
   Genes: ISE_RS0104470

62. 3-hydroxyacyl-[acyl-carrier-protein] dehydratase (n-C18:0), EC 4.2.1.59
   (R)-3-Hydroxyoctadecanoyl-[acyl-carrier protein] => H2O + trans-octadec-2-enoyl-[acyl-carrier protein]  (cytosol)

63. enoyl-[acyl-carrier-protein] reductase (NADH) (n-C18:0), EC 1.3.1.9
   H+ + NADH + trans-octadec-2-enoyl-[acyl-carrier protein] => NAD+ + Octadecanoyl-ACP (n-C18:0ACP)  (cytosol)

Genes: ISE_RS0104470, ISE_RS0110170, ISE_RS0103080, ISE_RS0108690, ISE_RS0105890

Subsystem: Fatty acid synthesis